Flavonoid, isoflavonoid, and polyphenol metabolism in Cutibacterium acnes HL030PA1
Subsystem of AGORA2 Cutibacterium acnes HL030PA1, a genome-scale metabolic model of Cutibacterium acnes HL030PA1, version 2.01. It holds 17 reactions and 17 genes.

reaction | equation | compartment | EC | gene rule | PMID
AMZMT: S-Adenosyl-L-methionine:zymosterol C-methyltransferase | S-Adenosyl-L-methionine + zymosterol <=> S-Adenosyl-L-homocysteine + Fecosterol + H+ | cytosol | - | HMPREF9601_RS03650 or WP_002514671.1 | -
CARTNLMT: S-Adenosyl-L-methionine: Cycloartenol Methyltransferase | S-Adenosyl-L-methionine + Cycloartenol <=> 24-Methylenecycloartanol + S-Adenosyl-L-homocysteine + H+ | cytosol | - | HMPREF9601_RS03650 or WP_002514671.1 | -
DOLH: Deoxylimonate A-ring-lactonohydrolase | Deoxylimonate + H2O <=> Deoxylimononic acid D-ring-lactone + H+ | cytosol | - | WP_002515422.1 or WP_002531119.1 or WP_002514573.1 or HMPREF9601_RS10790 or HMPREF9601_RS12325 | -
GCNCNR: Gamma-Coniceine reductase | gamma-Coniceine + NADPH <=> Coniine + NADP+ | cytosol | - | WP_002530924.1 | -
HCCOAHCLT: hydroxycinnamoyl-CoA:anthocyanidin 3,5-diglucoside 5-O-glucoside-6-O-hydroxycinnamoyltransferase | Caffeoyl-CoA + Pelargonidin 3,5-di-beta-D-glucoside <=> CoA + H+ + Pelargonidin 3-glucoside 5-caffeoylglucoside | cytosol | - | HMPREF9601_RS05165 or HMPREF9601_RS00285 | -
HCCOAHCMLT: hydroxycinnamoyl-CoA:anthocyanidin 3,5-diglucoside 5-O-glucoside-6-O-hydroxycinnamoyltransferase | Caffeoyl-CoA + Delphinidin 3,5-diglucoside <=> CoA + Delphinidin 3-glucoside 5-caffoyl-glucoside + H+ | cytosol | - | HMPREF9601_RS05165 or HMPREF9601_RS00285 | -
HCCOAHCT: hydroxycinnamoyl-CoA:anthocyanidin 3,5-diglucoside 5-O-glucoside-6-O-hydroxycinnamoyltransferase | 4-coumaroyl-CoA(4-) + Pelargonidin 3,5-di-beta-D-glucoside <=> Pelargonidin 3-O-beta-D-glucoside 5-O-(6-coumaroyl-beta-D-glucoside) + CoA | cytosol | - | HMPREF9601_RS00285 or HMPREF9601_RS05165 | -
HCLCOAHCT: hydroxycinnamoyl-CoA:anthocyanidin 3,5-diglucoside 5-O-glucoside-6-O-hydroxycinnamoyltransferase | 4-coumaroyl-CoA(4-) + Delphinidin 3,5-diglucoside <=> Delphinidin 3-O-beta-D-glucoside 5-O-(6-coumaroyl-beta-D-glucoside) + CoA | cytosol | - | HMPREF9601_RS00285 or HMPREF9601_RS05165 | -
HCMLCOAHCLT: hydroxycinnamoyl-CoA:anthocyanidin 3,5-diglucoside 5-O-glucoside-6-O-hydroxycinnamoyltransferase | Caffeoyl-CoA + Cyanin <=> Cyanidin 3-glucoside 5-caffeoylglucoside + CoA + H+ | cytosol | - | HMPREF9601_RS00285 or HMPREF9601_RS05165 | -
HCMLCOAHCT: hydroxycinnamoyl-CoA:anthocyanidin 3,5-diglucoside 5-O-glucoside-6-O-hydroxycinnamoyltransferase | 4-coumaroyl-CoA(4-) + Cyanin <=> Cyanidin 3-O-beta-D-glucoside 5-O-(6-coumaroyl-beta-D-glucoside) + CoA | cytosol | - | HMPREF9601_RS05165 or HMPREF9601_RS00285 | -
HDHOR: 2-hydroxy-2,3-dihydrodaidzein:NADP+ 2-oxidoreductase | 2-Hydroxydihydrodaidzein + NADP+ <=> 2-Hydroxydaidzein + H+ + NADPH | cytosol | - | WP_002517307.1 | -
MCOAMT: Malonyl-CoA:anthranilate N-malonyltransferase | anthranilate + Malonyl-CoA <=> CoA + N-Malonylanthranilate | cytosol | - | HMPREF9601_RS07675 or WP_002515195.1 | -
MNDLTOR: (R)-mandelate:NAD+ 2-oxidoreductase | NAD+ + (R)-Mandelate <=> Benzoylformate + H+ + NADH | cytosol | - | WP_011183651.1 or HMPREF9601_RS04140 | -
RCTRNLOR: (R)-(+)-Citronellal:NAD+ Oxidoreductase | H2O + NAD+ + (R)-(+)-Citronellal <=> Citronellate + 2 H+ + NADH | cytosol | - | HMPREF9601_RS04140 or WP_011183651.1 | -
SCTRNLOR: (S)-(-)-Citronellal:NAD+ Oxidoreductase | H2O + NAD+ + (S)-3,7-Dimethyloct-6-enal <=> Citronellate + 2 H+ + NADH | cytosol | - | WP_011183651.1 or HMPREF9601_RS04140 | -
VXNTHNNI: violaxanthin-neoxanthin isomerase (epoxide-opening) | Violaxanthin <=> Neoxanthin | cytosol | - | WP_002512973.1 or HMPREF9601_RS04345 | -
VXTHNNXI: violaxanthin-neoxanthin isomerase (epoxide-opening) | 9-cis-Neoxanthin <=> 9-cis-Violaxanthin | cytosol | - | HMPREF9601_RS04345 or WP_002512973.1 | -

Genes: HMPREF9601_RS03650, WP_002514671.1, WP_002515422.1, WP_002531119.1, WP_002514573.1, HMPREF9601_RS10790, HMPREF9601_RS12325, WP_002530924.1, HMPREF9601_RS05165, HMPREF9601_RS00285, WP_002517307.1, HMPREF9601_RS07675, WP_002515195.1, WP_011183651.1, HMPREF9601_RS04140, WP_002512973.1, HMPREF9601_RS04345